Tyrosine metabolism in Methanococcoides burtonii (strain DSM 6242)
Subsystem of Path2Models BMID000000141503, a genome-scale metabolic model of Methanococcoides burtonii (strain DSM 6242). It holds 7 reactions and 7 genes.
The model assigns no subsystems; reactions are grouped by the KEGG pathway of their KEGG reaction, so a group may be only a fragment of its pathway. Arrows are two-way because the pipeline did not curate directions.

reaction | equation | compartment | EC | gene rule | PMID
MNXR4909_i: Succinate-semialdehyde:NAD+ oxidoreductase | 2 H(+) + NADH(2-) + succinate(2-) <-> 4-oxobutanoate + H2O + NAD(+) | intracellular | 1.2.1.16, 1.2.1.24 | MBUR_RS00895 [Mbur_0175] | -
MNXR4910_i: Succinate-semialdehyde:NADP+ oxidoreductase | 2 H(+) + succinate(2-) + NADPH <-> 4-oxobutanoate + H2O + NADP(+) | intracellular | 1.2.1.16, 1.2.1.79 | MBUR_RS00895 [Mbur_0175] or MetaCyc_GHBZ_184_MONOMER | -
MNXR159_i: 3,4-Dihydroxy-L-phenylalanine carboxy-lyase | H(+) + L-dopa zwitterion <-> CO(2) + dopamine | intracellular | 4.1.1.25, 4.1.1.28 | mfnA [Mbur_1732] | -
MNXR5171_i: L-tyrosine carboxy-lyase (tyramine-forming) | H(+) + L-tyrosine zwitterion <-> CO(2) + tyramine | intracellular | 4.1.1.25, 4.1.1.28 | mfnA [Mbur_1732] or MetaCyc_GHBZ_1763_MONOMER | -
MNXR32524_i: L-tyrosine:2-oxoglutarate aminotransferase | 2-oxoglutarate + L-tyrosine zwitterion <-> 3-(4-hydroxyphenyl)pyruvate + L-glutamate | intracellular | 2.6.1.1, 2.6.1.5, 2.6.1.57, 2.6.1.9 | MBUR_RS02175 [Mbur_0428] or MBUR_RS09770 [Mbur_1888] or hisC [Mbur_2203] | -
MNXR14134_i: L-Tyrosine:oxygen oxidoreductase (deaminating) | H(+) + H2O + dioxygen + L-tyrosine zwitterion <-> H(+) + NH4(+) + 3-(4-hydroxyphenyl)pyruvate + hydrogen peroxide | intracellular | 1.4.3.2 | MBUR_RS02175 [Mbur_0428] or MBUR_RS09770 [Mbur_1888] or hisC [Mbur_2203] | -
MNXR18726_i: L-tyrosine:pyruvate aminotransferase | pyruvate + L-tyrosine zwitterion <-> 3-(4-hydroxyphenyl)pyruvate + L-alanine zwitterion | intracellular | 2.6.1.58 | MBUR_RS02175 [Mbur_0428] or MBUR_RS09770 [Mbur_1888] or hisC [Mbur_2203] | -

Genes: MBUR_RS00895, MetaCyc_GHBZ_184_MONOMER, mfnA, MBUR_RS02175, MBUR_RS09770, hisC, MetaCyc_GHBZ_1763_MONOMER